Alcanivorax-pacificus (paromita98/RECONSTRUCTION-OF-GENOME-SCALE-METABOLIC-MODEL): 2-methylpropene degradation
Organism: Isoalcanivorax pacificus
21 reactions and 8 genes.

1. Acetyl-CoA:acetyl-CoA C-acetyltransferase (rxn00178_c0), EC 2.3.1.16, 2.3.1.9
   2 Acetyl-CoA ⇌ CoA + Acetoacetyl-CoA  (cytosol)
   Genes: NZ_CP004387_1_1227813_1226635 or NZ_CP004387_1_124381_123227 or NZ_CP004387_1_2464386_2463169 or NZ_CP004387_1_2850928_2852100 or NZ_CP004387_1_2972515_2971325

2. (S)-3-Hydroxybutanoyl-CoA:NAD+ oxidoreductase (rxn01451_c0), EC 1.1.1.35
   NAD + (S)-3-Hydroxybutyryl-CoA ⇌ H+ + NADH + Acetoacetyl-CoA  (cytosol)
   Genes: NZ_CP004387_1_2463094_2461097 or NZ_CP004387_1_2848754_2850901

3. butanoyl-CoA:acetyl-CoA C-butanoyltransferase (rxn00874_c0), EC 2.3.1.16
   Acetyl-CoA + Butyryl-CoA ⇌ CoA + 3-Oxohexanoyl-CoA  (cytosol)

4. (S)-Hydroxyhexanoyl-CoA:NAD+ oxidoreductase (rxn03249_c0), EC 1.1.1.35
   NAD + (S)-Hydroxyhexanoyl-CoA ⇌ H+ + NADH + 3-Oxohexanoyl-CoA  (cytosol)
   Genes: NZ_CP004387_1_2463094_2461097 or NZ_CP004387_1_2848754_2850901

5. (S)-3-Hydroxyhexadecanoyl-CoA:NAD+ oxidoreductase (rxn03239_c0), EC 1.1.1.35
   NAD + (S)-3-Hydroxyhexadecanoyl-CoA ⇌ H+ + NADH + 3-Oxopalmitoyl-CoA  (cytosol)
   Genes: NZ_CP004387_1_2463094_2461097 or NZ_CP004387_1_2848754_2850901

6. (S)-3-Hydroxydodecanoyl-CoA:NAD+ oxidoreductase (rxn03242_c0), EC 1.1.1.35
   NAD + (S)-3-Hydroxydodecanoyl-CoA ⇌ H+ + NADH + 3-Oxododecanoyl-CoA  (cytosol)
   Genes: NZ_CP004387_1_2463094_2461097 or NZ_CP004387_1_2848754_2850901

7. (S)-Hydroxydecanoyl-CoA:NAD+ oxidoreductase (rxn03244_c0), EC 1.1.1.35
   NAD + (S)-Hydroxydecanoyl-CoA ⇌ H+ + NADH + 3-Oxodecanoyl-CoA  (cytosol)
   Genes: NZ_CP004387_1_2463094_2461097 or NZ_CP004387_1_2848754_2850901

8. (S)-Hydroxyoctanoyl-CoA:NAD+ oxidoreductase (rxn03246_c0), EC 1.1.1.35
   NAD + (S)-Hydroxyoctanoyl-CoA ⇌ H+ + NADH + 3-Oxooctanoyl-CoA  (cytosol)
   Genes: NZ_CP004387_1_2463094_2461097 or NZ_CP004387_1_2848754_2850901

9. 3alpha,7alpha,24-trihydroxy-5beta-cholestanoyl-CoA:NAD+ oxidoreductase (rxn03287_c0), EC 1.1.1.35
   NAD + 3alpha,7alpha,24-Trihydroxy-5beta-cholestanoyl-CoA ⇌ H+ + NADH + 3alpha,7alpha-Dihydroxy-5beta-24-oxocholestanoyl-CoA  (cytosol)
   Genes: NZ_CP004387_1_2463094_2461097 or NZ_CP004387_1_2848754_2850901

10. 3alpha,7alpha,12alpha,24-tetrahydroxy-5beta-cholestanoyl-CoA:NAD+ oxidoreductase (rxn03289_c0), EC 1.1.1.35
   NAD + 3alpha,7alpha,12alpha,24-Tetrahydroxy-5beta-cholestanoyl-CoA ⇌ H+ + NADH + 3alpha,7alpha,12alpha-Trihydroxy-5beta-24-oxocholestanoyl-CoA  (cytosol)
   Genes: NZ_CP004387_1_2463094_2461097 or NZ_CP004387_1_2848754_2850901

11. 3alpha,7alpha,12alpha,24-tetrahydroxy-5beta-cholestanoyl-CoA:NAD+ oxidoreductase (rxn15495_c0), EC 1.1.1.35
   NAD + (24R,25R)-3alpha,7alpha,12alpha,24-Tetrahydroxy-5beta-cholestan-26- oyl-CoA ⇌ H+ + NADH + 3alpha,7alpha,12alpha-Trihydroxy-5beta-24-oxocholestanoyl-CoA  (cytosol)
   Genes: NZ_CP004387_1_2463094_2461097 or NZ_CP004387_1_2848754_2850901

12. (3S)-3-Hydroxyacyl-CoA:NAD+ oxidoreductase (rxn03860_c0), EC 1.1.1.35
   NAD + (Hydroxymethylphenyl)succinyl-CoA ⇌ H+ + NADH + Benzoylsuccinyl-CoA  (cytosol)
   Genes: NZ_CP004387_1_2463094_2461097 or NZ_CP004387_1_2848754_2850901

13. (S)-3-hydroxyacyl-CoA:NAD+ oxidoreductase (rxn04750_c0), EC 1.1.1.35
   H+ + NADH + 3-Oxoadipyl-CoA → NAD + (3S)-3-Hydroxyadipyl-CoA  (cytosol)
   Genes: NZ_CP004387_1_2463094_2461097 or NZ_CP004387_1_2848754_2850901

14. (3S)-3-Hydroxyacyl-CoA:NAD+ oxidoreductase (rxn06037_c0), EC 1.1.1.35
   NAD + (S)-3-Hydroxyacyl-CoA ⇌ H+ + NADH + 3-Oxoacyl-CoA  (cytosol)
   Genes: NZ_CP004387_1_2463094_2461097 or NZ_CP004387_1_2848754_2850901

15. (S)-3-Hydroxytetradecanoyl-CoA:NAD+ oxidoreductase (rxn06777_c0), EC 1.1.1.35
   H+ + NADH + 3-Oxotetradecanoyl-CoA → NAD + (S)-3-Hydroxytetradecanoyl-CoA  (cytosol)
   Genes: NZ_CP004387_1_2463094_2461097 or NZ_CP004387_1_2848754_2850901

16. rxn07680 (rxn07680_c0), EC 1.1.1.35
   NAD + 3-Hydroxy-OPC8-CoA ⇌ H+ + NADH + 3-Oxo-OPC8-CoA  (cytosol)
   Genes: NZ_CP004387_1_2463094_2461097 or NZ_CP004387_1_2848754_2850901

17. rxn07684 (rxn07684_c0), EC 1.1.1.35
   NAD + 3-Hydroxy-OPC6-CoA ⇌ H+ + NADH + 3-Oxo-OPC6-CoA  (cytosol)
   Genes: NZ_CP004387_1_2463094_2461097 or NZ_CP004387_1_2848754_2850901

18. rxn07688 (rxn07688_c0), EC 1.1.1.35
   NAD + 3-Hydroxy-OPC4-CoA ⇌ H+ + NADH + 3-Oxo-OPC4-CoA  (cytosol)
   Genes: NZ_CP004387_1_2463094_2461097 or NZ_CP004387_1_2848754_2850901

19. 3-hydroxy-5-methylhex-4-enoyl-CoA:NAD+ oxidoreductase (rxn07883_c0), EC 1.1.1.35
   NAD + 3-Hydroxy-5-methylhex-4-enoyl-CoA ⇌ H+ + NADH + 5-Methyl-3-oxo-4-hexenoyl-CoA  (cytosol)
   Genes: NZ_CP004387_1_2463094_2461097 or NZ_CP004387_1_2848754_2850901

20. 3-hydroxyacyl-CoA dehydrogenase (3-oxooctadecanoyl-CoA) (rxn08700_c0), EC 1.1.1.35
   NAD + (S)-3-Hydroxyoctadecanoyl-CoA → H+ + NADH + 3-Oxostearoyl-CoA  (cytosol)
   Genes: NZ_CP004387_1_2463094_2461097 or NZ_CP004387_1_2848754_2850901

21. 3-Hydroxy-2-methylpropanoate:NAD+ oxidoreductase (rxn15510_c0), EC 1.1.1.35
   NAD + (2R)-3-hydroxy-2-methylpropanoate ⇌ H+ + NADH + (2S)-2-methyl-3-oxopropanoate  (cytosol)
   Genes: NZ_CP004387_1_2463094_2461097 or NZ_CP004387_1_2848754_2850901 or NZ_CP004387_1_2837937_2837059